Pathway: Histidine metabolism - Serratia sp. HRI
KEGG pathway serh00340
Organism: Serratia sp. HRI (Prokaryotes > Bacteria > Enterobacteria > Serratia)
Genes are placed on KEGG's reference pathway by orthology. The organism may not use every step.
Only part of this genome's gene assignments is listed here.
Class: Metabolism > Amino acid metabolism

[Histidine biosynthesis, PRPP => histidine (module M00026, complete in this genome)]
Step 1: 5-Phospho-alpha-D-ribose 1-diphosphate <=> 1-(5-Phospho-D-ribosyl)-ATP. 1-(5-Phospho-D-ribosyl)-ATP + Diphosphate <=> ATP + 5-Phospho-alpha-D-ribose 1-diphosphate (R01071, EC 2.4.2.17). Catalysed by ATP phosphoribosyltransferase: hisG (GF111_04470).
Step 2: 1-(5-Phospho-D-ribosyl)-ATP => Phosphoribosyl-AMP. 1-(5-Phospho-D-ribosyl)-ATP + H2O <=> Phosphoribosyl-AMP + Diphosphate (R04035, EC 3.6.1.31). Catalysed by phosphoribosyl-AMP cyclohydrolase / phosphoribosyl-ATP pyrophosphohydrolase: hisIE (GF111_04505).
Step 3: Phosphoribosyl-AMP => 5-(5-Phospho-D-ribosylaminoformimino)-1-(5-phosphoribosyl)-imidazole-4-carboxamide. Phosphoribosyl-AMP + H2O <=> 5-(5-Phospho-D-ribosylaminoformimino)-1-(5-phosphoribosyl)-imidazole-4-carboxamide (R04037, EC 3.5.4.19). Catalysed by phosphoribosyl-AMP cyclohydrolase / phosphoribosyl-ATP pyrophosphohydrolase: hisIE.
Step 4: 5-(5-Phospho-D-ribosylaminoformimino)-1-(5-phosphoribosyl)-imidazole-4-carboxamide <=> N-(5'-Phospho-D-1'-ribulosylformimino)-5-amino-1-(5''-phospho-D-ribosyl)-4-imidazolecarboxamide (R04640, EC 5.3.1.16). Catalysed by phosphoribosylformimino-5-aminoimidazole carboxamide ribotide isomerase: hisA (GF111_04495).
Step 5: N-(5'-Phospho-D-1'-ribulosylformimino)-5-amino-1-(5''-phospho-D-ribosyl)-4-imidazolecarboxamide => D-erythro-1-(Imidazol-4-yl)glycerol 3-phosphate. N-(5'-Phospho-D-1'-ribulosylformimino)-5-amino-1-(5''-phospho-D-ribosyl)-4-imidazolecarboxamide + L-Glutamine <=> D-erythro-1-(Imidazol-4-yl)glycerol 3-phosphate + 1-(5'-Phosphoribosyl)-5-amino-4-imidazolecarboxamide + L-Glutamate (R04558, EC 4.3.2.10). Catalysed by imidazole glycerol-phosphate synthase subunit HisF: hisF (GF111_04500); imidazole glycerol-phosphate synthase subunit HisH: hisH (GF111_04490).
Step 6: D-erythro-1-(Imidazol-4-yl)glycerol 3-phosphate => 3-(Imidazol-4-yl)-2-oxopropyl phosphate. D-erythro-1-(Imidazol-4-yl)glycerol 3-phosphate <=> 3-(Imidazol-4-yl)-2-oxopropyl phosphate + H2O (R03457, EC 4.2.1.19). Catalysed by imidazoleglycerol-phosphate dehydratase / histidinol-phosphatase: hisB (GF111_04485).
Step 7: 3-(Imidazol-4-yl)-2-oxopropyl phosphate <=> L-Histidinol phosphate. L-Histidinol phosphate + 2-Oxoglutarate <=> 3-(Imidazol-4-yl)-2-oxopropyl phosphate + L-Glutamate (R03243, EC 2.6.1.9). Catalysed by histidinol-phosphate aminotransferase: hisC (GF111_04480).
Step 8: L-Histidinol phosphate => L-Histidinol. L-Histidinol phosphate + H2O <=> L-Histidinol + Orthophosphate (R03013, EC 3.1.3.15). Catalysed by imidazoleglycerol-phosphate dehydratase / histidinol-phosphatase: hisB.
Step 9: L-Histidinol => L-Histidinal. L-Histidinol + NAD+ <=> L-Histidinal + NADH + H+ (R03012, EC 1.1.1.23). Catalysed by histidinol dehydrogenase: hisD (GF111_04475).
Step 10: L-Histidinal => L-Histidine. L-Histidinal + H2O + NAD+ <=> L-Histidine + NADH + H+ (R01163, EC 1.1.1.23). Catalysed by histidinol dehydrogenase: hisD.

[Histidine degradation, histidine => N-formiminoglutamate => glutamate (module M00045, complete in this genome)]
Step 1: L-Histidine => Urocanate. L-Histidine <=> Urocanate + Ammonia (R01168, EC 4.3.1.3). Catalysed by histidine ammonia-lyase: hutH (GF111_09040).
Step 2: Urocanate => 4-Imidazolone-5-propanoate. 4-Imidazolone-5-propanoate <=> Urocanate + H2O (R02914, EC 4.2.1.49). Catalysed by urocanate hydratase: hutU (GF111_09035).
Step 3: 4-Imidazolone-5-propanoate => N-Formimino-L-glutamate. 4-Imidazolone-5-propanoate + H2O <=> N-Formimino-L-glutamate (R02288, EC 3.5.2.7). Catalysed by imidazolonepropionase: hutI (GF111_01945).
Step 4: N-Formimino-L-glutamate => N-Formyl-L-glutamate. N-Formimino-L-glutamate + H2O <=> N-Formyl-L-glutamate + Ammonia (R02286, EC 3.5.3.13). Catalysed by formimidoylglutamate deiminase: GF111_01935.
Step 5: N-Formyl-L-glutamate => L-Glutamate. N-Formyl-L-glutamate + H2O <=> Formate + L-Glutamate (R00525, EC 3.5.1.68). Catalysed by N-formylglutamate deformylase: hutG (GF111_01950).

[Further reactions]
* L-Glutamate + L-Cysteine => gamma-L-Glutamyl-L-cysteine. ATP + L-Glutamate + L-Cysteine <=> ADP + Orthophosphate + gamma-L-Glutamyl-L-cysteine (R00894, EC 6.3.2.2). Catalysed by glutamate---cysteine ligase: gshA (GF111_08800).

[Modules complete in this genome]
* Histidine biosynthesis, PRPP => histidine (M00026)
* Histidine degradation, histidine => N-formiminoglutamate => glutamate (M00045)
